One subsystem of Clostridium_beijerincki_beijerinckii_NCIMB_8052_SEED_model (yw595/SEED), a genome-scale metabolic model of Clostridium beijerinckii NCIMB 8052: 22 reactions and 23 genes.

1. O-Acetyl-L-homoserine acetate-lyase (adding methanethiol), EC 2.5.1.49
   H2S2O3 + O-Acetyl-L-homoserine + trdrd <=> Acetate + Sulfite + Homocysteine + trdox  (cytosol)
   Genes: (peg.3475) or (peg.606) or (peg.619) or (peg.760)

2. O-Acetyl-L-homoserine succinate-lyase (adding cysteine), EC 2.5.1.49
   L-Cysteine + O-Acetyl-L-homoserine <=> Acetate + Cystathionine  (cytosol)
   Genes: peg.239

3. cysteine synthase (Thiosulfate), EC 4.2.99.8
   H2S2O3 + O-Acetyl-L-serine + trdrd <=> Acetate + Sulfite + L-Cysteine + trdox  (cytosol)
   Genes: (peg.4276) or (peg.574)

4. L-Cysteine L-homocysteine-lyase (deaminating), EC 4.4.1.1
   H2O + L-Cysteine => NH3 + Pyruvate + H2S  (cytosol)
   Genes: (peg.240) or (peg.626)

5. O-Acetyl-L-homoserine acetate-lyase (adding methanethiol), EC 2.5.1.49
   H2S + O-Acetyl-L-homoserine => Acetate + H+ + Homocysteine  (cytosol)
   Genes: (peg.3475) or (peg.606) or (peg.619) or (peg.760)

6. L-Serine hydro-lyase (adding homocysteine), EC 4.2.1.22
   L-Serine + Homocysteine <=> H2O + Cystathionine  (cytosol)
   Genes: peg.627

7. L-Cystathionine Lysteine-lyase (deaminating), EC 4.4.1.1
   H2O + Cystathionine => NH3 + L-Cysteine + 2-Oxobutyrate  (cytosol)
   Genes: peg.626

8. O-Succinyl-L-homoserine succinate-lyase (adding cysteine), EC 4.2.99.9
   Succinate + Cystathionine <=> L-Cysteine + O-Succinyl-L-homoserine  (cytosol)
   Genes: peg.239

9. O-Succinyl-L-homoserine succinate-lyase (adding cysteine), EC 2.5.1.48
   H2O + O-Succinyl-L-homoserine => NH3 + Succinate + H+ + 2-Oxobutyrate  (cytosol)
   Genes: peg.239

10. O-Succinyl-L-homoserine succinate-lyase (adding cysteine), EC 2.5.1.48
   H2S + O-Succinyl-L-homoserine <=> Succinate + H+ + Homocysteine  (cytosol)
   Genes: (peg.3475) or (peg.606) or (peg.619) or (peg.760)

11. S-Adenosyl-L-homocysteine hydrolase, EC 3.3.1.1
   H2O + S-Adenosyl-homocysteine <=> Homocysteine + Adenosine  (cytosol)
   Genes: peg.2409

12. 5-Methyltetrahydrofolate:L-homocysteine S-methyltransferase, EC 2.1.1.14
   Homocysteine + 5-Methyltetrahydrofolate <=> L-Methionine + Tetrahydrofolate  (cytosol)
   Genes: (peg.1389 and peg.1390) or (peg.3047)

13. ATP:L-methione S-adenosyltransferase, EC 2.5.1.6
   H2O + ATP + L-Methionine => Phosphate + PPi + S-Adenosyl-L-methionine  (cytosol)
   Genes: (peg.3970) or (peg.426)

14. Cystathionine L-homocysteine-lyase (deaminating), EC 4.4.1.8
   H2O + Cystathionine => NH3 + Pyruvate + Homocysteine  (cytosol)
   Genes: (peg.240) or (peg.2667)

15. O3-Acetyl-L-serine acetate-lyase (adding hydrogen sulfide), EC 2.5.1.65
   H2S + O-Acetyl-L-serine => Acetate + H+ + L-Cysteine  (cytosol)
   Genes: (peg.4276) or (peg.574)

16. 5-methyltetrahydrofolate:NAD+ oxidoreductase, EC 1.5.1.20
   NAD + 5-Methyltetrahydrofolate <=> NADH + H+ + 5-10-Methylenetetrahydrofolate  (cytosol)
   Genes: peg.1809

17. 5-methyltetrahydrofolate:NADP+ oxidoreductase, EC 1.5.1.20
   NADP + 5-Methyltetrahydrofolate <=> NADPH + H+ + 5-10-Methylenetetrahydrofolate  (cytosol)
   Genes: peg.1809

18. L-Homoserine:NADP+ oxidoreductase, EC 1.1.1.3
   NADP + L-Homoserine <=> NADPH + H+ + L-Aspartate4-semialdehyde  (cytosol)
   Genes: peg.1535

19. serine O-acetyltransferase, EC 2.3.1.30
   Acetyl-CoA + L-Serine => CoA + O-Acetyl-L-serine  (cytosol)
   Genes: peg.575

20. ATP:L-homoserine O-phosphotransferase, EC 2.7.1.39
   ATP + L-Homoserine <=> ADP + O-Phospho-L-homoserine  (cytosol)
   Genes: peg.1284

21. S-Adenosyl-L-homocysteine homocysteinylribohydrolase, EC 3.2.2.9
   H2O + S-Adenosyl-homocysteine <=> Adenine + S-Ribosylhomocysteine  (cytosol)
   Genes: peg.4833

22. Succinyl-CoA:L-homoserine O-succinyltransferase, EC 2.3.1.46
   Succinyl-CoA + L-Homoserine => CoA + O-Succinyl-L-homoserine  (cytosol)
   Genes: peg.1269

Genes: peg.3475, peg.606, peg.619, peg.760, peg.1809, peg.1535, peg.239, peg.575, peg.626, peg.4276, peg.574, peg.1284, peg.240, peg.2667, peg.4833, peg.3970, peg.426, peg.627, peg.2409, peg.1389, peg.1390, peg.3047, peg.1269

Subsystem: Methionine Biosynthesis